Glycine, serine and threonine metabolism in an organism or community that the file does not name
Subsystem of Nmeningitidis (ParkinsonLab/Architect), a genome-scale metabolic model of an organism or community that the file does not name. It holds 21 reactions and 20 genes.

reaction | equation | compartment | EC | gene rule | PMID
ATP:L-aspartate 4-phosphotransferase | ATP; Adenosine 5'-triphosphate + L-Aspartate; L-Aspartic acid; 2-Aminosuccinic acid; L-Asp → ADP; Adenosine 5'-diphosphate + 4-Phospho-L-aspartate; L-4-Aspartyl phosphate | cytosol | 2.7.2.4 | AAF41854_pep_chromosome_ASM880v1_Chromosome_1548041_1549258__1_gene_NMB1498_transcript_AAF41854_gene_biotype_protein_coding_transcript_biotype_protein_coding_gene_symbol_lysC_description_aspartokinase__alpha_and_beta_subunits | -
L-Aspartate-4-semialdehyde:NADP+ oxidoreductase (phosphorylating) | L-Aspartate 4-semialdehyde; Aspartate beta-semialdehyde; L-Aspartic 4-semialdehyde + Orthophosphate; Phosphate; Phosphoric acid; Orthophosphoric acid + NADP+; NADP; Nicotinamide adenine dinucleotide phosphate; beta-Nicotinamide adenine dinucleotide phosphate; TPN; Triphosphopyridine nucleotide; beta-NADP+ ⇌ 4-Phospho-L-aspartate; L-4-Aspartyl phosphate + NADPH; TPNH; Reduced nicotinamide adenine dinucleotide phosphate + H+; Hydron | cytosol | 1.2.1.11 | AAF42397_pep_chromosome_ASM880v1_Chromosome_2201514_2202629_1_gene_NMB2079_transcript_AAF42397_gene_biotype_protein_coding_transcript_biotype_protein_coding_gene_symbol_asd_description_aspartate_semialdehyde_dehydrogenase | -
L-homoserine:NADP+ oxidoreductase | L-Homoserine; 2-Amino-4-hydroxybutyric acid + NADP+; NADP; Nicotinamide adenine dinucleotide phosphate; beta-Nicotinamide adenine dinucleotide phosphate; TPN; Triphosphopyridine nucleotide; beta-NADP+ ⇌ L-Aspartate 4-semialdehyde; Aspartate beta-semialdehyde; L-Aspartic 4-semialdehyde + NADPH; TPNH; Reduced nicotinamide adenine dinucleotide phosphate + H+; Hydron | cytosol | 1.1.1.3 | AAF41609_pep_chromosome_ASM880v1_Chromosome_1233183_1234490_1_gene_NMB1228_transcript_AAF41609_gene_biotype_protein_coding_transcript_biotype_protein_coding_gene_symbol_metM_description_homoserine_dehydrogenase | -
rxn12191 | Choline; Bilineurine + NADP+; NADP; Nicotinamide adenine dinucleotide phosphate; beta-Nicotinamide adenine dinucleotide phosphate; TPN; Triphosphopyridine nucleotide; beta-NADP+ ⇌ Betaine aldehyde + NADPH; TPNH; Reduced nicotinamide adenine dinucleotide phosphate + H+; Hydron | cytosol | 1.1.1.1 | AAF41679_pep_chromosome_ASM880v1_Chromosome_1321440_1322576_1_gene_NMB1304_transcript_AAF41679_gene_biotype_protein_coding_transcript_biotype_protein_coding_description_alcohol_dehydrogenase__class_III or AAF40975_pep_chromosome_ASM880v1_Chromosome_570557_571603__1_gene_NMB0546_transcript_AAF40975_gene_biotype_protein_coding_transcript_biotype_protein_coding_gene_symbol_adhP_description_alcohol_dehydrogenase__propanol_preferring | -
L-Homoserine:NAD+ oxidoreductase | L-Homoserine; 2-Amino-4-hydroxybutyric acid + NAD+; NAD; Nicotinamide adenine dinucleotide; DPN; Diphosphopyridine nucleotide; Nadide; beta-NAD+ ⇌ L-Aspartate 4-semialdehyde; Aspartate beta-semialdehyde; L-Aspartic 4-semialdehyde + NADH; DPNH; Reduced nicotinamide adenine dinucleotide + H+; Hydron | cytosol | 1.1.1.3 | AAF41609_pep_chromosome_ASM880v1_Chromosome_1233183_1234490_1_gene_NMB1228_transcript_AAF41609_gene_biotype_protein_coding_transcript_biotype_protein_coding_gene_symbol_metM_description_homoserine_dehydrogenase | -
dihydrolipoylprotein:NAD+ oxidoreductase | Dihydrolipoylprotein; [H protein]-dihydrolipoyllysine; [GCSH]-N6-[(R)-dihydrolipoyl]-L-lysine; [GcvH]-N6-[(R)-dihydrolipoyl]-L-lysine; [Glycine cleavage system H]-N6-[(R)-dihydrolipoyl]-L-lysine + NAD+; NAD; Nicotinamide adenine dinucleotide; DPN; Diphosphopyridine nucleotide; Nadide; beta-NAD+ ⇌ Lipoylprotein; H-Protein-lipoyllysine; [GCSH]-N6-lipoyl-L-lysine; [GcvH]-N6-lipoyl-L-lysine; [Glycine cleavage system H]-N6-lipoyl-L-lysine; [Glycine-cleavage complex H protein]-N6-lipoyl-L-lysine + NADH; DPNH; Reduced nicotinamide adenine dinucleotide + H+; Hydron | cytosol | 1.8.1.4 | AAF41363_pep_chromosome_ASM880v1_Chromosome_972139_973572_1_gene_NMB0957_transcript_AAF41363_gene_biotype_protein_coding_transcript_biotype_protein_coding_gene_symbol_lpdA1_description_2_oxoglutarate_dehydrogenase__E3_component__lipoamide_dehydrogenase or AAF41719_pep_chromosome_ASM880v1_Chromosome_1364173_1365957_1_gene_NMB1344_transcript_AAF41719_gene_biotype_protein_coding_transcript_biotype_protein_coding_gene_symbol_lpdA2_description_pyruvate_dehydrogenase__E3_component__lipoamide_dehydrogenase | -
choline dehydrogenase | Choline; Bilineurine + NAD+; NAD; Nicotinamide adenine dinucleotide; DPN; Diphosphopyridine nucleotide; Nadide; beta-NAD+ ⇌ Betaine aldehyde + NADH; DPNH; Reduced nicotinamide adenine dinucleotide + H+; Hydron | cytosol | 1.1.1.1 | AAF41679_pep_chromosome_ASM880v1_Chromosome_1321440_1322576_1_gene_NMB1304_transcript_AAF41679_gene_biotype_protein_coding_transcript_biotype_protein_coding_description_alcohol_dehydrogenase__class_III or AAF40975_pep_chromosome_ASM880v1_Chromosome_570557_571603__1_gene_NMB0546_transcript_AAF40975_gene_biotype_protein_coding_transcript_biotype_protein_coding_gene_symbol_adhP_description_alcohol_dehydrogenase__propanol_preferring | -
succinyl-CoA:glycine C-succinyltransferase (decarboxylating) | Succinyl-CoA; Succinyl coenzyme A + Glycine; Aminoacetic acid; Gly ⇌ 5-Aminolevulinate; 5-Amino-4-oxopentanoate; 5-Amino-4-oxovaleric acid + CoA; Coenzyme A; CoA-SH + CO2; Carbon dioxide | cytosol | 2.3.1.37 | - | -
L-2-amino-3-oxobutanoate decarboxylation (spontaneous) | Aminoacetone; 1-Amino-2-propanone + CO2; Carbon dioxide ⇌ L-2-Amino-3-oxobutanoic acid; L-2-Amino-3-oxobutanoate; L-2-Amino-acetoacetate; (S)-2-Amino-3-oxobutanoic acid | cytosol | - | - | -
ATP:(R)-glycerate 3-phosphotransferase | ATP; Adenosine 5'-triphosphate + D-Glycerate; Glycerate; (R)-Glycerate; Glyceric acid → ADP; Adenosine 5'-diphosphate + 3-Phospho-D-glycerate; D-Glycerate 3-phosphate; 3-Phospho-(R)-glycerate; 3-Phosphoglycerate | cytosol | 2.7.1.31 | AAF41645_pep_chromosome_ASM880v1_Chromosome_1277271_1278386__1_gene_NMB1268_transcript_AAF41645_gene_biotype_protein_coding_transcript_biotype_protein_coding_description_conserved_hypothetical_protein | -
D-phosphoglycerate 2,3-phosphomutase | 2-Phospho-D-glycerate; D-Glycerate 2-phosphate; 2-Phospho-(R)-glycerate ⇌ 3-Phospho-D-glycerate; D-Glycerate 3-phosphate; 3-Phospho-(R)-glycerate; 3-Phosphoglycerate | cytosol | 5.4.2.11 | AAF41956_pep_chromosome_ASM880v1_Chromosome_1664344_1665027__1_gene_NMB1604_transcript_AAF41956_gene_biotype_protein_coding_transcript_biotype_protein_coding_gene_symbol_gpm_description_phosphoglycerate_mutase | -
ATP:L-homoserine O-phosphotransferase | ATP; Adenosine 5'-triphosphate + L-Homoserine; 2-Amino-4-hydroxybutyric acid → ADP; Adenosine 5'-diphosphate + O-Phospho-L-homoserine | cytosol | 2.7.1.39 | AAY52153_pep_chromosome_ASM880v1_Chromosome_2146689_2147606__1_gene_NMB2029_transcript_AAY52153_gene_biotype_protein_coding_transcript_biotype_protein_coding_gene_symbol_thrB_description_homoserine_kinase | -
O-phospho-L-homoserine phosphate-lyase (adding water;L-threonine-forming) | O-Phospho-L-homoserine + H2O; Water ⇌ L-Threonine; 2-Amino-3-hydroxybutyric acid + Orthophosphate; Phosphate; Phosphoric acid; Orthophosphoric acid | cytosol | 4.2.3.1 | AAF41444_pep_chromosome_ASM880v1_Chromosome_1062382_1063791__1_gene_NMB1046_transcript_AAF41444_gene_biotype_protein_coding_transcript_biotype_protein_coding_gene_symbol_thrC_description_threonine_synthase | -
O-phospho-L-serine phosphohydrolase | O-Phospho-L-serine; L-O-Phosphoserine; 3-Phosphoserine; Dexfosfoserine; 3-Phospho-L-serine + H2O; Water ⇌ L-Serine; L-2-Amino-3-hydroxypropionic acid; L-3-Hydroxy-alanine; Serine + Orthophosphate; Phosphate; Phosphoric acid; Orthophosphoric acid | cytosol | 3.1.3.3 | AAF41385_pep_chromosome_ASM880v1_Chromosome_996078_996911_1_gene_NMB0981_transcript_AAF41385_gene_biotype_protein_coding_transcript_biotype_protein_coding_gene_symbol_serB_description_phosphoserine_phosphatase | -
L-serine ammonia-lyase | L-Serine; L-2-Amino-3-hydroxypropionic acid; L-3-Hydroxy-alanine; Serine ⇌ Pyruvate; Pyruvic acid; 2-Oxopropanoate; 2-Oxopropanoic acid; Pyroracemic acid + Ammonia; NH3 | cytosol | 4.3.1.17, 4.3.1.19 | AAF40667_pep_chromosome_ASM880v1_Chromosome_212715_214100__1_gene_NMB0211_transcript_AAF40667_gene_biotype_protein_coding_transcript_biotype_protein_coding_gene_symbol_sdaA_description_L_serine_dehydratase or AAF41289_pep_chromosome_ASM880v1_Chromosome_898360_899886_1_gene_NMB0878_transcript_AAF41289_gene_biotype_protein_coding_transcript_biotype_protein_coding_gene_symbol_ilvA_description_threonine_dehydratase | -
L-threonine ammonia-lyase (2-oxobutanoate-forming) | L-Threonine; 2-Amino-3-hydroxybutyric acid ⇌ 2-Oxobutanoate; 2-Ketobutyric acid; 2-Oxobutyric acid; 2-Oxobutyrate; 2-Oxobutanoic acid; alpha-Ketobutyric acid; alpha-Ketobutyrate + Ammonia; NH3 | cytosol | 4.3.1.19 | AAF41289_pep_chromosome_ASM880v1_Chromosome_898360_899886_1_gene_NMB0878_transcript_AAF41289_gene_biotype_protein_coding_transcript_biotype_protein_coding_gene_symbol_ilvA_description_threonine_dehydratase | -
[protein]-S8-aminomethyldihydrolipoyllysine:tetrahydrofolate aminomethyltransferase (ammonia-forming) | [Protein]-S8-aminomethyldihydrolipoyllysine; H-protein-S-aminomethyldihydrolipoyllysine; S-Aminomethyldihydrolipoylprotein; [Glycine-cleavage complex H protein]-S-aminomethyl-N6-dihydrolipoyl-L-lysine + Tetrahydrofolate; 5,6,7,8-Tetrahydrofolate; Tetrahydrofolic acid; THF; (6S)-Tetrahydrofolate; (6S)-Tetrahydrofolic acid; (6S)-THFA ⇌ Dihydrolipoylprotein; [H protein]-dihydrolipoyllysine; [GCSH]-N6-[(R)-dihydrolipoyl]-L-lysine; [GcvH]-N6-[(R)-dihydrolipoyl]-L-lysine; [Glycine cleavage system H]-N6-[(R)-dihydrolipoyl]-L-lysine + 5,10-Methylenetetrahydrofolate; (6R)-5,10-Methylenetetrahydrofolate; 5,10-Methylene-THF + Ammonia; NH3 | cytosol | 2.1.2.10 | AAF41002_pep_chromosome_ASM880v1_Chromosome_602079_603179_1_gene_NMB0574_transcript_AAF41002_gene_biotype_protein_coding_transcript_biotype_protein_coding_gene_symbol_gcvT_description_glycine_cleavage_system_T_protein | -
5,10-Methylenetetrahydrofolate:glycine hydroxymethyltransferase | 5,10-Methylenetetrahydrofolate; (6R)-5,10-Methylenetetrahydrofolate; 5,10-Methylene-THF + Glycine; Aminoacetic acid; Gly + H2O; Water ⇌ Tetrahydrofolate; 5,6,7,8-Tetrahydrofolate; Tetrahydrofolic acid; THF; (6S)-Tetrahydrofolate; (6S)-Tetrahydrofolic acid; (6S)-THFA + L-Serine; L-2-Amino-3-hydroxypropionic acid; L-3-Hydroxy-alanine; Serine | cytosol | 2.1.2.1 | AAF41452_pep_chromosome_ASM880v1_Chromosome_1074262_1075512__1_gene_NMB1055_transcript_AAF41452_gene_biotype_protein_coding_transcript_biotype_protein_coding_gene_symbol_glyA_description_serine_hydroxymethyltransferase | -
CDP-diacylglycerol:L-serine 3-phosphatidyltransferase | CDP-diacylglycerol; CDP-1,2-diacylglycerol; 1,2-Diacyl-sn-glycero-3-cytidine-5'-diphosphate + L-Serine; L-2-Amino-3-hydroxypropionic acid; L-3-Hydroxy-alanine; Serine ⇌ CMP; Cytidine-5'-monophosphate; Cytidylic acid + Phosphatidylserine; Phosphatidyl-L-serine; 1,2-Diacyl-sn-glycerol 3-phospho-L-serine; 3-O-sn-Phosphatidyl-L-serine; O3-Phosphatidyl-L-serine; L-1-Phosphatidylserine | cytosol | 2.7.8.8 | AAF41693_pep_chromosome_ASM880v1_Chromosome_1336381_1337127_1_gene_NMB1318_transcript_AAF41693_gene_biotype_protein_coding_transcript_biotype_protein_coding_gene_symbol_pssA_description_CDP_diacylglycerol__serine_O_phosphatidyltransferse | -
L-serine hydro-lyase [adding 1-C-(indol-3-yl)glycerol 3-phosphate; L-tryptophan and glyceraldehyde-3-phosphate-forming] | L-Serine; L-2-Amino-3-hydroxypropionic acid; L-3-Hydroxy-alanine; Serine + Indoleglycerol phosphate; 1-C-(Indol-3-yl)glycerol 3-phosphate; (3-Indolyl)-glycerol phosphate; C1-(3-Indolyl)-glycerol 3-phosphate; (1S,2R)-1-C-(Indol-3-yl)glycerol 3-phosphate; Indole-3-glycerol phosphate ⇌ L-Tryptophan; Tryptophan; (S)-alpha-Amino-beta-(3-indolyl)-propionic acid + D-Glyceraldehyde 3-phosphate; (2R)-2-Hydroxy-3-(phosphonooxy)-propanal; Glyceraldehyde 3-phosphate + H2O; Water | cytosol | 4.2.1.20 | AAF41116_pep_chromosome_ASM880v1_Chromosome_724327_725529_1_gene_NMB0699_transcript_AAF41116_gene_biotype_protein_coding_transcript_biotype_protein_coding_gene_symbol_trpB_description_tryptophan_synthase__beta_subunit or AAF41096_pep_chromosome_ASM880v1_Chromosome_705342_706127_1_gene_NMB0678_transcript_AAF41096_gene_biotype_protein_coding_transcript_biotype_protein_coding_gene_symbol_trpA_description_tryptophan_synthase__alpha_subunit | -
3-Phosphoserine:2-oxoglutarate aminotransferase | O-Phospho-L-serine; L-O-Phosphoserine; 3-Phosphoserine; Dexfosfoserine; 3-Phospho-L-serine + 2-Oxoglutarate; Oxoglutaric acid; 2-Ketoglutaric acid; alpha-Ketoglutaric acid ⇌ 3-Phosphonooxypyruvate; 3-Phosphonooxypyruvic acid; 3-Phosphohydroxypyruvate; 3-Phosphohydroxypyruvic acid; 3-Phosphooxypyruvate + L-Glutamate; L-Glutamic acid; L-Glutaminic acid; Glutamate | cytosol | 2.6.1.52 | AAF41989_pep_chromosome_ASM880v1_Chromosome_1703959_1705065__1_gene_NMB1640_transcript_AAF41989_gene_biotype_protein_coding_transcript_biotype_protein_coding_gene_symbol_serC_description_phosphoserine_aminotransferase | -